One subsystem of Oxford Tomato Core Model (cropsinsilico/ODE_FBA_Photosynthesis2021), a genome-scale metabolic model of an organism or community that the file does not name: 4 reactions.

1. SERINE-O-ACETTRAN-RXN:Serine O-acetyltransferase, EC 2.3.1.30
   ACETYL-COA + L-Serine => CO-A + O-Acetyl-L-serine  (cytoplasm)

2. ACSERLY-RXN:Cysteine synthase, EC 2.5.1.47
   O-Acetyl-L-serine + 0.85 H2S + 0.15 bHS => Acetate + 0.15 H+ + L-Cysteine  (cytoplasm)

3. SERINE-O-ACETTRAN-RXN:Serine O-acetyltransferase, EC 2.3.1.30
   L-Serine + ACETYL-COA => CO-A + O-Acetyl-L-serine  (plastid)

4. ACSERLY-RXN:Cysteine synthase, EC 2.5.1.47
   O-Acetyl-L-serine + H2S => L-Cysteine + Acetate  (plastid)

Subsystem: cysteine biosynthesis I